Pyrimidine metabolism in Scardovia wiggsiae F0424
Subsystem of EMBL GEMs Scardovia wiggsiae F0424, a genome-scale metabolic model of Scardovia wiggsiae F0424. It holds 3 reactions and 1 gene.
The model file names no subsystems; reactions are grouped by the subsystem or pathway that their identifiers have in BiGG, VMH, KEGG or MetaCyc, so a group may be only a fragment of its pathway.

1. DCMP deaminase (DCMPDA), EC 3.5.4.12
   DCMP + H+ + H2O <=> DUMP + Ammonium  (cytosol)

2. DCTP deaminase (DCTPD2), EC 3.5.4.13
   CTP + H+ + H2O => Ammonium + UTP  (cytosol)
   Genes: WP_007147834.1

3. Uridine kinase (ITP:Uridine) (URIK3), EC 2.7.1.48
   ITP + Uridine => H+ + IDP + UMP  (cytosol)